Pentose and glucuronate interconversions - Lacticaseibacillus paracasei Zhang
KEGG pathway lcz00040
Organism: Lacticaseibacillus paracasei Zhang (Prokaryotes > Bacteria > Bacilli > Lacticaseibacillus)
Genes are placed on KEGG's reference pathway by orthology. The organism may not use every step.
Class: Metabolism > Carbohydrate metabolism

[Reactions]
  Xylitol <=> D-Xylulose. Xylitol + NAD+ <=> D-Xylulose + NADH + H+ (R01896, EC 1.1.1.14). Catalysed by L-iditol 2-dehydrogenase: LCAZH_2767.
  D-Xylulose <=> D-Xylulose 5-phosphate. ATP + D-Xylulose <=> ADP + D-Xylulose 5-phosphate (R01639, EC 2.7.1.17). Catalysed by xylulokinase: LCAZH_0190.
  D-Glucose 1-phosphate => UDP-glucose. UTP + D-Glucose 1-phosphate <=> Diphosphate + UDP-glucose (R00289, EC 2.7.7.9). Catalysed by UTP--glucose-1-phosphate uridylyltransferase: LCAZH_1073.
  3-Dehydro-L-gulonate 6-phosphate => L-Xylulose 5-phosphate. 3-Dehydro-L-gulonate 6-phosphate + H+ <=> L-Xylulose 5-phosphate + CO2 (R07125, EC 4.1.1.85). Catalysed by 3-dehydro-L-gulonate-6-phosphate decarboxylase: LCAZH_2737.
  5-Dehydro-4-deoxy-D-glucuronate <=> (4S)-4,6-Dihydroxy-2,5-dioxohexanoate (R04383, EC 5.3.1.17). Catalysed by 4-deoxy-L-threo-5-hexosulose-uronate ketol-isomerase: LCAZH_2669.
  2-Dehydro-3-deoxy-D-gluconate <=> (4S)-4,6-Dihydroxy-2,5-dioxohexanoate. 2-Dehydro-3-deoxy-D-gluconate + NAD+ <=> (4S)-4,6-Dihydroxy-2,5-dioxohexanoate + NADH + H+ (R01542, EC 1.1.1.127). Catalysed by 2-dehydro-3-deoxy-D-gluconate 5-dehydrogenase: LCAZH_2670.
  D-Ribulose 5-phosphate <=> D-Xylulose 5-phosphate (R01529, EC 5.1.3.1). Catalysed by ribulose-phosphate 3-epimerase: LCAZH_1610.
  D-Ribulose 1-phosphate <=> Glycerone phosphate + Glycolaldehyde (R12696, EC 4.1.2.17). Catalysed by L-fuculose-phosphate aldolase: LCAZH_2645.
  L-Ribulose 5-phosphate <=> L-Xylulose 5-phosphate (R03244, EC 5.1.3.22). Catalysed by L-ribulose-5-phosphate 3-epimerase: LCAZH_2735.
  L-Ribulose 5-phosphate <=> D-Xylulose 5-phosphate (R05850, EC 5.1.3.4). Catalysed by L-ribulose-5-phosphate 4-epimerase: LCAZH_2733.
